Pathway: Taurine and hypotaurine metabolism - Campylobacter fetus subsp. fetus 04/554
KEGG pathway cft00430
Organism: Campylobacter fetus subsp. fetus 04/554 (Prokaryotes > Bacteria > Campylobacterota > Campylobacter)
Genes are placed on KEGG's reference pathway by orthology. The organism may not use every step.
Class: Metabolism > Metabolism of other amino acids

Phosphate acetyltransferase-acetate kinase pathway, acetyl-CoA => acetate (module M00579, complete in this genome)
Step 1: Acetyl-CoA <=> Acetyl phosphate. Acetyl-CoA + Orthophosphate <=> CoA + Acetyl phosphate (R00230, EC 2.3.1.8). Catalysed by phosphate acetyltransferase: pta (CFF04554_0819).
Step 2: Acetyl phosphate <=> Acetate. ATP + Acetate <=> ADP + Acetyl phosphate (R00315, EC 2.7.2.1). Catalysed by acetate kinase: ackA (CFF04554_0818).

Modules complete in this genome
  Phosphate acetyltransferase-acetate kinase pathway, acetyl-CoA => acetate (M00579)
